One subsystem of SRR9220216.asm1 (Gibbons-Lab/2021_microbiome_course_data), a genome-scale metabolic model of an organism or community that the file does not name: 11 reactions and 10 genes.
The model file names no subsystems; reactions are grouped by the subsystem or pathway that their identifiers have in BiGG, VMH, KEGG or MetaCyc, so a group may be only a fragment of its pathway.

- DGDP + H+ + Phosphoenolpyruvate => DGTP + Pyruvate in the cytosol. DGTP:pyruvate 2-O-phosphotransferase, cytosol (EC 2.7.1.40), encoded by k141_119_162 or k141_240_20.
- Allantoin [extracellular space] + H+ [extracellular space] => Allantoin [cytosol] + H+ [cytosol]. Allantoin transport in via proton symport, encoded by k141_44_4.
- ATP + Reduced FMN => DATP + FMN C17H19N4O9P + H2O in the cytosol. ANTDR, encoded by k141_233_13.
- ATP + Deoxyguanosine => ADP + DGMP + H+ in the cytosol. Deoxyguanosine kinase (EC 2.7.1.113, 2.7.1.145, 2.7.1.74), encoded by k141_241_17.
- ATP + GTP + 6 H+ => AMP + PppGpp in the cytosol. GDPDPKE, encoded by k141_241_15.
- H2O + PppGpp => 8 H+ + Phosphate + Guanosine 3',5'-bis(diphosphate) in the cytosol. GDTPR, encoded by k141_128_45.
- H2O + PppGpp => GTP + 7 H+ + Diphosphate in the cytosol. PPGPPDPE, encoded by k141_241_15.
- Guanosine + H2O => Guanine + D-Ribose in the cytosol. Ribosylpyrimidine nucleosidase (EC 3.2.2.1, 3.2.2.8), encoded by k141_224_30 or k141_263_15.
- ATP + IDP <=> ADP + ITP in the cytosol. Nucleoside diphosphate kinase  ATPIDP (EC 2.7.4.6), encoded by k141_128_65.
- Reduced FMN + GTP => DGTP + FMN C17H19N4O9P + H2O in the cytosol. RNTR2_2, encoded by k141_233_13.
- DADP + H+ + Phosphoenolpyruvate => DATP + Pyruvate in the cytosol. DATP:pyruvate O2-phosphotransferase Purine metabolism EC:2.7.1.40, encoded by k141_240_20.

Genes: k141_119_162, k141_240_20, k141_44_4, k141_233_13, k141_241_17, k141_241_15, k141_128_45, k141_224_30, k141_263_15, k141_128_65

Subsystem: Purine metabolism